Biosynthesis of siderophore group nonribosomal peptides in Escherichia coli (strain UTI89 / UPEC)
Subsystem of Path2Models BMID000000141092, a genome-scale metabolic model of Escherichia coli (strain UTI89 / UPEC). It holds 4 reactions and 10 genes.
The model assigns no subsystems; reactions are grouped by the KEGG pathway of their KEGG reaction, so a group may be only a fragment of its pathway. Arrows are two-way because the pipeline did not curate directions.

1. chorismate hydroxymutase (MNXR3070_i), EC 5.4.4.2, 5.4.99.6
   chorismate(2-) <-> isochorismate(2-)  (intracellular)
   Genes: UTI89_C0595 or UTI89_C2549 or UTI89_C2178 or MetaCyc_GHPQ_590_MONOMER or MetaCyc_GHPQ_2531_MONOMER
   KEGG R01717

2. isochorismate pyruvate-lyase (salicylate-forming) (MNXR9228_i), EC 4.2.99.21
   pyruvate + salicylate <-> isochorismate(2-)  (intracellular)
   Genes: UTI89_C2178
   KEGG R06602

3. Isochorismate pyruvate-hydrolase (MNXR3071_i), EC 3.3.2.1
   H2O + isochorismate(2-) <-> 2,3-dihydroxy-2,3-dihydrobenzoate + pyruvate  (intracellular)
   Genes: UTI89_C0597 or MetaCyc_GHPQ_592_MONOMER or MetaCyc_GHPQ_1064_MONOMER
   KEGG R03037

4. 2,3-dihydro-2,3-dihydroxybenzoate:NAD+ oxidoreductase (MNXR1542_i), EC 1.3.1.28
   H(+) + NADH(2-) + 2,3-dihydroxybenzoate <-> 2,3-dihydroxy-2,3-dihydrobenzoate + NAD(+)  (intracellular)
   Genes: UTI89_C0598 or MetaCyc_GHPQ_593_MONOMER
   KEGG R01505

Genes: UTI89_C0595, UTI89_C2549, UTI89_C2178, MetaCyc_GHPQ_590_MONOMER, MetaCyc_GHPQ_2531_MONOMER, UTI89_C0598, MetaCyc_GHPQ_593_MONOMER, UTI89_C0597, MetaCyc_GHPQ_592_MONOMER, MetaCyc_GHPQ_1064_MONOMER